superpathway of glucose and xylose degradation in Streptococcus thermophilus JIM 8232
Subsystem of Generated by homology with MetaCyc database (JunGeng/Microbiota-D3), a genome-scale metabolic model of Streptococcus thermophilus JIM 8232. It holds 6 reactions and 7 genes.

1. L-lactate dehydrogenase (L-LACTATE-DEHYDROGENASE-RXN), EC 1.1.1.27
   (S)-lactate + NAD+ ⇌ NADH + H+ + pyruvate  (system)
   Genes: WP_014621369.1 or WP_014621732.1

2. transketolase;D-fructose 6-phosphate:D-glyceraldehyde-3-phosphate glycolaldehydetransferase (2TRANSKETO-RXN), EC 2.2.1.1
   D-erythrose 4-phosphate + D-xylulose 5-phosphate ⇌ beta-D-fructofuranose 6-phosphate + D-glyceraldehyde 3-phosphate  (system)
   Genes: WP_011680734.1

3. glyceraldehyde-3-phosphate dehydrogenase;NAD-dependent glyceraldehyde-3-phosphate dehydrogenase;NAD+-dependent glyceraldehyde-3-phosphate dehydrogenase;glyceraldehyde 3-phosphate dehydrogenase (GAPOXNPHOSPHN-RXN), EC 1.2.1.12
   D-glyceraldehyde 3-phosphate + NAD+ + phosphate ⇌ 3-phospho-D-glyceroyl-phosphate + NADH + H+  (system)
   Genes: WP_014621967.1

4. phosphoglycerate kinase;3-phosphoglycerate kinase (PHOSGLYPHOS-RXN), EC 2.7.2.3
   ATP + 3-phospho-D-glycerate ⇌ ADP + 3-phospho-D-glyceroyl-phosphate  (system)
   Genes: WP_011681644.1

5. enolase;phosphoglycerate enolase;phosphopyruvate hydratase (2PGADEHYDRAT-RXN), EC 4.2.1.11
   2-phospho-D-glycerate ⇌ phosphoenolpyruvate + H2O  (system)
   Genes: WP_011680939.1

6. pyruvate kinase (PEPDEPHOS-RXN), EC 2.7.1.40
   ADP + phosphoenolpyruvate + H+ → ATP + pyruvate  (system)
   Genes: WP_014621699.1